AGORA2 Parabacteroides nov ERR1203954: Biotin metabolism
Organism: Parabacteroides nov ERR1203954
5 reactions and 9 genes.
Reactions are grouped by the subsystem they have in other AGORA2 strains.

- L-alanine + H+ + Pimeloyl-CoA <=> 8-Amino-7-oxononanoate + CO2 + CoA in the cytoplasm. 8-amino-7-oxononanoate synthase (EC 2.3.1.47), encoded by ERR1203954.contigs.RAST.CDS.3714 or ERR1203954.contigs.RAST.CDS.3674. MetaNetX MNXR733.
- 8-Amino-7-oxononanoate + S-Adenosyl-L-methionine <=> S-Adenosyl-4-methylthio-2-oxobutanoate + 7,8-Diaminononanoate in the cytoplasm. adenosylmethionine-8-amino-7-oxononanoate transaminase (EC 2.6.1.62), encoded by ERR1203954.contigs.RAST.CDS.3713. MetaNetX MNXR700.
- ATP + CO2 + 7,8-Diaminononanoate => ADP + Dethiobiotin + 3 H+ + phosphate in the cytoplasm. dethiobiotin synthase (EC 6.3.3.3), encoded by ERR1203954.contigs.RAST.CDS.3717. MetaNetX MNXR1455.
- S-Adenosyl-L-methionine + Dethiobiotin + Sulfur => Biotin + 5-Deoxyadenosine + H+ + L-methionine in the cytoplasm. Biotin synthase (EC 2.8.1.6), encoded by ERR1203954.contigs.RAST.CDS.3712. MetaNetX MNXR81823.
- Holocarboxylase (biotin covalent bound to Lys residue of apoC) + ATP + Bicarbonate => ADP + Carboxybiotin-carboxyl-carrier protein + H+ + phosphate in the cytoplasm. biotin-carboxyl-carrier-protein:carbon-dioxide ligase (ADP-forming), encoded by unknown gene and (ERR1203954.contigs.RAST.CDS.1329 or ERR1203954.contigs.RAST.CDS.2627) and (ERR1203954.contigs.RAST.CDS.2626 or ERR1203954.contigs.RAST.CDS.1328) and unknown gene.